# Cardiolipin Biosynthesis CL(14:0/14:0/i-14:0/16:0) (SMP0199192)

Organism: Homo sapiens
Category: Metabolite Pathway / Metabolic

## Description
Cardiolipin (CL) is an important component of the inner mitochondrial membrane where it constitutes about 20% of the total lipid composition. It is essential for the optimal function of numerous enzymes that are involved in mitochondrial energy metabolism (Wikipedia). Cardiolipin biosynthesis occurs mainly in the mitochondria, but there also exists an alternative synthesis route for CDP-diacylglycerol that takes place in the endoplasmic reticulum. This second route may supplement this pathway. All membrane-localized enzymes are coloured dark green in the image. First, dihydroxyacetone phosphate (or glycerone phosphate) from glycolysis is used by the cytosolic enzyme glycerol-3-phosphate dehydrogenase [NAD(+)] to synthesize sn-glycerol 3-phosphate. Second, the mitochondrial outer membrane enzyme glycerol-3-phosphate acyltransferase esterifies an acyl-group to the sn-1 position of sn-glycerol 3-phosphate to form 1-acyl-sn-glycerol 3-phosphate (lysophosphatidic acid or LPA). Third, the enzyme 1-acyl-sn-glycerol-3-phosphate acyltransferase converts LPA into phosphatidic acid (PA or 1,2-diacyl-sn-glycerol 3-phosphate) by esterifying an acyl-group to the sn-2 position of the glycerol backbone. PA is then transferred to the inner mitochondrial membrane to continue cardiolipin synthesis. Fourth, magnesium-dependent phosphatidate cytidylyltransferase catalyzes the conversion of PA into CDP-diacylglycerol. Fifth, CDP-diacylglycerol--glycerol-3-phosphate 3-phosphatidyltransferase synthesizes phosphatidylglycerophosphate (PGP). Sixth, phosphatidylglycerophosphatase and protein-tyrosine phosphatase dephosphorylates PGP to form phosphatidylglycerol (PG). Last, cardiolipin synthase catalyzes the synthesis of cardiolipin by transferring a phosphatidyl group from a second CDP-diacylglycerol to PG. It requires a divalent metal cation cofactor.

## Reactions among these elements
1. Dihydroxyacetone phosphate + NADH => Glycerol 3-phosphate + NAD; catalyst: Glycerol-3-phosphate dehydrogenase [NAD(+)], cytoplasmic (GPD1)
2. CDP-DG(14:0/14:0) + Glycerol 3-phosphate => PGP(14:0/14:0) + Cytidine monophosphate; catalyst: CDP-diacylglycerol--glycerol-3-phosphate 3-phosphatidyltransferase, mitochondrial
3. Tetradecanoyl-CoA  + Glycerol 3-phosphate => Coenzyme A + LysoPA(14:0/0:0); catalyst: Glycerol-3-phosphate acyltransferase (GPAM), glycerol-3-phosphate acyltransferase
4. LysoPA(14:0/0:0) + Tetradecanoyl-CoA  => Coenzyme A + PA(14:0/14:0); catalyst: 1-Acyl-sn-glycerol-3-phosphate acyltransferase epsilon

## Proteins
Glycerol-3-phosphate dehydrogenase [NAD(+)], cytoplasmic (GPD1, P21695); 1-Acyl-sn-glycerol-3-phosphate acyltransferase epsilon (AGPAT5, Q9NUQ2); Phosphatidate cytidylyltransferase 2 (CDS2, O95674); CDP-diacylglycerol--glycerol-3-phosphate 3-phosphatidyltransferase, mitochondrial (PGS1, Q32NB8); Phosphatidylglycerophosphatase and protein-tyrosine phosphatase 1 (PTPMT1, Q8WUK0); Cardiolipin synthase (CRLS1, Q9UJA2); Glycerol-3-phosphate acyltransferase

## Genes in the diagram
GPAM

## Metabolites
CDP-DG(14:0/14:0); Coenzyme A; Cytidine monophosphate; Cytidine triphosphate; Dihydroxyacetone phosphate; Glycerol 3-phosphate; Hydrogen Ion; LysoPA(14:0/0:0); NAD; NADH; PA(14:0/14:0); PG(16:0/16:0); PGP(14:0/14:0); Phosphate; Pyrophosphate; Tetradecanoyl-CoA ; Water

## References
PMID 16678169, PMID 21173190, PMID 22409430, PMID 18238778, PMID 24549054, PMID 7772607, PMID 14702039, PMID 17974005